# Lipopolysaccharide biosynthesis - Cedecea neteri ND14a
KEGG pathway cen00540
Organism: Cedecea neteri ND14a (Prokaryotes > Bacteria > Enterobacteria > Cedecea)
Genes are placed on KEGG's reference pathway by orthology. The organism may not use every step.
Class: Metabolism > Glycan biosynthesis and metabolism

Lipopolysaccharide (LPS) is the major component of the outer membrane of Gram-negative bacteria consisting of three domains: a hydrophobic anchor called lipid A, a non-repeating core oligosaccharide (OS) and a repetitive glycan polymer called O-antigen or O-polysaccharide (O-PS). The enzymes for the biosynthesis of lipid A are well conserved among Gram-negative bacterial species. The core OS connecting lipid A with O-antigen is divided into inner and outer parts. Five core types, K-12 and R1-R4, are identified in Escherichia coli, with the common inner part composed of Kdo (ketodeoxyoctulosonic acid) and Hep (heptose) residues and the outer part made of various sugar residues. O-antigen is the most variable part used for serotyping of pathogenic Escherichia coli, where about 170 types are known. All three domains are involved in toxicity, pathogenicity, antimicrobial resistance and other activities.

KDO2-lipid A biosynthesis, Raetz pathway, LpxL-LpxM type (module M00060, complete in this genome):
Step 1: UDP-N-acetyl-alpha-D-glucosamine => UDP-3-O-(3-hydroxytetradecanoyl)-N-acetylglucosamine. (3R)-3-Hydroxytetradecanoyl-[acyl-carrier protein] + UDP-N-acetyl-alpha-D-glucosamine <=> Acyl-carrier protein + UDP-3-O-(3-hydroxytetradecanoyl)-N-acetylglucosamine (R04567, EC 2.3.1.129). Catalysed by UDP-N-acetylglucosamine acyltransferase: LH86_09385.
Step 2: UDP-3-O-(3-hydroxytetradecanoyl)-N-acetylglucosamine => UDP-3-O-(3-hydroxytetradecanoyl)-D-glucosamine. UDP-3-O-(3-hydroxytetradecanoyl)-N-acetylglucosamine + H2O <=> UDP-3-O-(3-hydroxytetradecanoyl)-D-glucosamine + Acetate (R04587, EC 3.5.1.108). Catalysed by UDP-3-O-[3-hydroxymyristoyl] N-acetylglucosamine deacetylase: lpxC (LH86_09030).
Step 3: UDP-3-O-(3-hydroxytetradecanoyl)-D-glucosamine => UDP-2,3-bis(3-hydroxytetradecanoyl)glucosamine. UDP-3-O-(3-hydroxytetradecanoyl)-D-glucosamine + (3R)-3-Hydroxytetradecanoyl-[acyl-carrier protein] <=> UDP-2,3-bis(3-hydroxytetradecanoyl)glucosamine + Acyl-carrier protein (R04550, EC 2.3.1.191). Catalysed by UDP-3-O-[3-hydroxymyristoyl] glucosamine N-acyltransferase: lpxD (LH86_09375).
Step 4: UDP-2,3-bis(3-hydroxytetradecanoyl)glucosamine => Lipid X. UDP-2,3-bis(3-hydroxytetradecanoyl)glucosamine + H2O <=> UMP + Lipid X (R04549, EC 3.6.1.54). Catalysed by UDP-2,3-diacylglucosamine hydrolase: LH86_21090.
Step 5: UDP-2,3-bis(3-hydroxytetradecanoyl)glucosamine + Lipid X => Lipid A disaccharide. UDP-2,3-bis(3-hydroxytetradecanoyl)glucosamine + Lipid X <=> UDP + Lipid A disaccharide (R04606, EC 2.4.1.182). Catalysed by lipid-A-disaccharide synthase: lpxB (LH86_09390).
Step 6: Lipid A disaccharide => 2,3,2'3'-Tetrakis(3-hydroxytetradecanoyl)-D-glucosaminyl-1,6-beta-D-glucosamine 1,4'-bisphosphate. ATP + Lipid A disaccharide <=> ADP + 2,3,2'3'-Tetrakis(3-hydroxytetradecanoyl)-D-glucosaminyl-1,6-beta-D-glucosamine 1,4'-bisphosphate (R04657, EC 2.7.1.130). Catalysed by tetraacyldisaccharide 4'-kinase: lpxK (LH86_12185).
Step 7: 2,3,2'3'-Tetrakis(3-hydroxytetradecanoyl)-D-glucosaminyl-1,6-beta-D-glucosamine 1,4'-bisphosphate => 3-Deoxy-D-manno-octulosonyl-lipid IV(A). 2,3,2'3'-Tetrakis(3-hydroxytetradecanoyl)-D-glucosaminyl-1,6-beta-D-glucosamine 1,4'-bisphosphate + CMP-3-deoxy-D-manno-octulosonate <=> 3-Deoxy-D-manno-octulosonyl-lipid IV(A) + CMP (R04658, EC 2.4.99.12). Catalysed by 3-deoxy-D-manno-octulosonic-acid transferase: LH86_05510.
Step 8: 3-Deoxy-D-manno-octulosonyl-lipid IV(A) => KDO2-lipid IVA. 3-Deoxy-D-manno-octulosonyl-lipid IV(A) + CMP-3-deoxy-D-manno-octulosonate <=> KDO2-lipid IVA + CMP (R05074, EC 2.4.99.13). Catalysed by 3-deoxy-D-manno-octulosonic-acid transferase: LH86_05510.
Step 9: KDO2-lipid IVA => Lauroyl-KDO2-lipid IV(A). Dodecanoyl-[acyl-carrier protein] + KDO2-lipid IVA <=> Lauroyl-KDO2-lipid IV(A) + Acyl-carrier protein (R05146, EC 2.3.1.241). Catalysed by Kdo2-lipid IVA lauroyltransferase/acyltransferase: LH86_12815.
Step 10: Lauroyl-KDO2-lipid IV(A) => KDO2-lipid A. Tetradecanoyl-[acp] + Lauroyl-KDO2-lipid IV(A) <=> KDO2-lipid A + Acyl-carrier protein (R05075, EC 2.3.1.243). Catalysed by lauroyl-Kdo2-lipid IVA myristoyltransferase: LH86_18045.

Further reactions:
* Undecaprenyl phosphate alpha-L-Ara4N + 2,3,2'3'-Tetrakis(3-hydroxytetradecanoyl)-D-glucosaminyl-1,6-beta-D-glucosamine 1,4'-bisphosphate => Lipid IIA. Undecaprenyl phosphate alpha-L-Ara4N + 2,3,2'3'-Tetrakis(3-hydroxytetradecanoyl)-D-glucosaminyl-1,6-beta-D-glucosamine 1,4'-bisphosphate <=> Lipid IIA + di-trans,poly-cis-Undecaprenyl phosphate (R09773, EC 2.4.2.43). Catalysed by 4-amino-4-deoxy-L-arabinose transferase: arnT (LH86_14585).
* Lipid IIA => Lipid IIB. Palmitoylphosphatidylcholine + Lipid IIA <=> 2-Acyl-sn-glycero-3-phosphocholine + Lipid IIB (R12206, EC 2.3.1.251). Catalysed by lipid IVA palmitoyltransferase: pagP (LH86_10760).
* 2,3,2'3'-Tetrakis(3-hydroxytetradecanoyl)-D-glucosaminyl-1,6-beta-D-glucosamine 1,4'-bisphosphate => Lipid IVB. Palmitoylphosphatidylcholine + 2,3,2'3'-Tetrakis(3-hydroxytetradecanoyl)-D-glucosaminyl-1,6-beta-D-glucosamine 1,4'-bisphosphate <=> 2-Acyl-sn-glycero-3-phosphocholine + Lipid IVB (R12187, EC 2.3.1.251). Catalysed by lipid IVA palmitoyltransferase: pagP.
* Undecaprenyl phosphate alpha-L-Ara4N + Lipid IVB => Lipid IIB. Undecaprenyl phosphate alpha-L-Ara4N + Lipid IVB <=> Lipid IIB + di-trans,poly-cis-Undecaprenyl phosphate (R12207, EC 2.4.2.43). Catalysed by 4-amino-4-deoxy-L-arabinose transferase: arnT.
* Deacyl-lipid IVA => Deacyl-lipid IVB. Palmitoylphosphatidylcholine + Deacyl-lipid IVA <=> 2-Acyl-sn-glycero-3-phosphocholine + Deacyl-lipid IVB (R12200, EC 2.3.1.251). Catalysed by lipid IVA palmitoyltransferase: pagP.
* KDO2-lipid IVA => (9Z)-Hexadec-9-enoyl-KDO2-lipid IV(A). Hexadecenoyl-[acyl-carrier protein] + KDO2-lipid IVA <=> (9Z)-Hexadec-9-enoyl-KDO2-lipid IV(A) + Acyl-carrier protein (R10906, EC 2.3.1.242). Catalysed by KDO2-lipid IV(A) palmitoleoyltransferase: LH86_09990.
* (9Z)-Hexadec-9-enoyl-KDO2-lipid IV(A) => Palmitoleoyl-myristoyl-KDO2-lipid A. Tetradecanoyl-[acp] + (9Z)-Hexadec-9-enoyl-KDO2-lipid IV(A) <=> Palmitoleoyl-myristoyl-KDO2-lipid A + Acyl-carrier protein (R12197, EC 2.3.1.243). Catalysed by lauroyl-Kdo2-lipid IVA myristoyltransferase: LH86_18045.
* Undecaprenyl phosphate alpha-L-Ara4N + KDO2-lipid A => alpha-Kdo-(2->4)-alpha-Kdo-(2->6)-[4-P-L-Ara4N]-lipid A. KDO2-lipid A + Undecaprenyl phosphate alpha-L-Ara4N <=> alpha-Kdo-(2->4)-alpha-Kdo-(2->6)-[4-P-L-Ara4N]-lipid A + di-trans,poly-cis-Undecaprenyl phosphate (R09781, EC 2.4.2.43). Catalysed by 4-amino-4-deoxy-L-arabinose transferase: arnT.
* KDO2-lipid A => KDO2-lipid A 1-diphosphate. di-trans,poly-cis-Undecaprenyl diphosphate + KDO2-lipid A <=> di-trans,poly-cis-Undecaprenyl phosphate + KDO2-lipid A 1-diphosphate (R11186, EC 2.7.4.29). Catalysed by Kdo2-lipid A phosphotransferase: LH86_19895.
* KDO2-lipid A => PEtN-KDO2-lipid A. Phosphatidylethanolamine + KDO2-lipid A <=> 1,2-Diacyl-sn-glycerol + PEtN-KDO2-lipid A (R11204, EC 2.7.8.42). Catalysed by KDO II ethanolaminephosphotransferase: LH86_04820.
* KDO2-lipid A => (S)-2-Hydroxymyristate-modified lipid A. KDO2-lipid A + 2-Oxoglutarate + Oxygen <=> (S)-2-Hydroxymyristate-modified lipid A + Succinate + CO2 (R12210, EC 1.14.11.-). Catalysed by beta-hydroxylase: LH86_18585, LH86_19505.
* KDO2-lipid A => C16-KDO2-lipid A. Palmitoylphosphatidylcholine + KDO2-lipid A <=> 2-Acyl-sn-glycero-3-phosphocholine + C16-KDO2-lipid A (R12211, EC 2.3.1.251). Catalysed by lipid IVA palmitoyltransferase: pagP.
* D-Arabinose 5-phosphate => 3-Deoxy-D-manno-octulosonate 8-phosphate. 3-Deoxy-D-manno-octulosonate 8-phosphate + Orthophosphate <=> Phosphoenolpyruvate + D-Arabinose 5-phosphate + H2O (R03254, EC 2.5.1.55). Catalysed by 2-dehydro-3-deoxyphosphooctonate aldolase (KDO 8-P synthase): LH86_17380.
* 3-Deoxy-D-manno-octulosonate 8-phosphate => 3-Deoxy-D-manno-octulosonate. 3-Deoxy-D-manno-octulosonate 8-phosphate + H2O <=> 3-Deoxy-D-manno-octulosonate + Orthophosphate (R03350, EC 3.1.3.45). Catalysed by 3-deoxy-D-manno-octulosonate 8-phosphate phosphatase (KDO 8-P phosphatase): LH86_02900.
* 3-Deoxy-D-manno-octulosonate => CMP-3-deoxy-D-manno-octulosonate. CTP + 3-Deoxy-D-manno-octulosonate <=> Diphosphate + CMP-3-deoxy-D-manno-octulosonate (R03351, EC 2.7.7.38). Catalysed by 3-deoxy-manno-octulosonate cytidylyltransferase (CMP-KDO synthetase): LH86_12200.
* Sedoheptulose 7-phosphate <=> D-glycero-beta-D-manno-Heptose 7-phosphate (R05645, EC 5.3.1.28). Catalysed by D-sedoheptulose 7-phosphate isomerase: gmhA (LH86_09640).
* D-glycero-beta-D-manno-Heptose 7-phosphate => D-glycero-beta-D-manno-Heptose 1,7-bisphosphate. ATP + D-glycero-beta-D-manno-Heptose 7-phosphate <=> ADP + D-glycero-beta-D-manno-Heptose 1,7-bisphosphate (R05646, EC 2.7.1.167). Catalysed by D-beta-D-heptose 7-phosphate kinase / D-beta-D-heptose 1-phosphate adenosyltransferase: LH86_08405.
* D-glycero-beta-D-manno-Heptose 1,7-bisphosphate => D-glycero-beta-D-manno-Heptose 1-phosphate. D-glycero-beta-D-manno-Heptose 1,7-bisphosphate + H2O <=> D-glycero-beta-D-manno-Heptose 1-phosphate + Orthophosphate (R05647, EC 3.1.3.82). Catalysed by D-glycero-D-manno-heptose 1,7-bisphosphate phosphatase: LH86_09485.
* D-glycero-beta-D-manno-Heptose 1-phosphate => ADP-D-glycero-beta-D-manno-heptose. ATP + D-glycero-beta-D-manno-Heptose 1-phosphate <=> Diphosphate + ADP-D-glycero-beta-D-manno-heptose (R05644, EC 2.7.7.70). Catalysed by D-beta-D-heptose 7-phosphate kinase / D-beta-D-heptose 1-phosphate adenosyltransferase: LH86_08405.
* ADP-D-glycero-beta-D-manno-heptose <=> ADP-L-glycero-beta-D-manno-heptose (R05176, EC 5.1.3.20). Catalysed by ADP-L-glycero-D-manno-heptose 6-epimerase: rfaD (LH86_05555).
* Sedoheptulose 7-phosphate <=> D-glycero-alpha-D-manno-Heptose 7-phosphate (R09769, EC 5.3.1.28). Catalysed by D-sedoheptulose 7-phosphate isomerase: gmhA.
* D-glycero-alpha-D-manno-Heptose 1,7-bisphosphate => D-glycero-alpha-D-manno-Heptose 1-phosphate. D-glycero-alpha-D-manno-Heptose 1,7-bisphosphate + H2O <=> D-glycero-alpha-D-manno-Heptose 1-phosphate + Orthophosphate (R09771, EC 3.1.3.83). Catalysed by D-glycero-D-manno-heptose 1,7-bisphosphate phosphatase: LH86_09485.
* Octadecanoyl-[acyl-carrier protein] + H. pylori KDO2-lipid IVA <=> Stearoyl-KDO2-lipid IVA + Acyl-carrier protein (R12193, EC 2.3.1.-). Catalysed by Kdo2-lipid IVA lauroyltransferase/acyltransferase: LH86_12815.
* D-Arabinose 5-phosphate <=> D-Ribulose 5-phosphate (R01530, EC 5.3.1.13). Catalysed by arabinose-5-phosphate isomerase: LH86_02895.
* 3-Deoxy-D-manno-octulosonyl-lipid IV(A) + CMP-3-deoxy-D-manno-octulosonate <=> Di[3-deoxy-D-manno-octulosonyl]-lipid IV(A) + CMP (R06285, EC 2.4.99.13). Catalysed by 3-deoxy-D-manno-octulosonic-acid transferase: LH86_05510.

Other genes on the map:
* LH86_05545: ADP-heptose--LPS heptosyltransferase [K02841; EC 2.4.99.23]
* LH86_05550: ADP-heptose--LPS heptosyltransferase [K02843; EC 2.4.99.24]
* LH86_05525: heptose kinase [K02848; EC 2.7.1.235]
* LH86_05755: hypothetical protein [K19353; EC 2.7.8.-]
* LH86_05535: glycosyl transferase [K02849; EC 2.4.99.25]
* LH86_05515: lipopolysaccharide core heptosyltransferase RfaQ [K02849; EC 2.4.99.25]
* LH86_05520: glucosyltransferase I RfaG [K02844; EC 2.4.1.-]

Modules complete in this genome:
* KDO2-lipid A biosynthesis, Raetz pathway, LpxL-LpxM type (M00060)
